beta-Alanine metabolism - Staphylococcus aureus subsp. aureus LGA251 (MRSA)
KEGG pathway suf00410
Organism: Staphylococcus aureus subsp. aureus LGA251 (MRSA) (Prokaryotes > Bacteria > Bacilli > Staphylococcus)
The steps and any description are KEGG's general ones. This genome's genes are matched to them by orthology.
Class: Metabolism > Metabolism of other amino acids

Reactions:
  beta-Alanine <=> 3-Oxopropanoate. beta-Alanine + 2-Oxoglutarate <=> 3-Oxopropanoate + L-Glutamate (R00908, EC 2.6.1.19). Catalysed by 4-aminobutyrate aminotransferase: SARLGA251_23770.
  beta-Alanine => Pantothenate. ATP + (R)-Pantoate + beta-Alanine <=> AMP + Diphosphate + Pantothenate (R02473, EC 6.3.2.1). Catalysed by pantoate--beta-alanine ligase: panC (SARLGA251_23710).
  L-Aspartate => beta-Alanine. L-Aspartate <=> beta-Alanine + CO2 (R00489, EC 4.1.1.11). Catalysed by aspartate 1-decarboxylase: panD (SARLGA251_23700).
  3-Aminopropanal => beta-Alanine. 3-Aminopropanal + NAD+ + H2O <=> beta-Alanine + NADH + H+ (R00904, EC 1.2.1.3). Catalysed by aldehyde dehydrogenase (NAD+): SARLGA251_01410, SARLGA251_19230.
  4-Aminobutyraldehyde => 4-Aminobutanoate. 4-Aminobutyraldehyde + NAD+ + H2O <=> 4-Aminobutanoate + NADH + H+ (R02549, EC 1.2.1.3). Catalysed by aldehyde dehydrogenase (NAD+): SARLGA251_01410, SARLGA251_19230.
